2702.479 (emmamglass/bacterialvaginosis_interactions): Carbon fixation in photosynthetic organisms
Organism: Gardnerella vaginalis
3 reactions and 5 genes.
The model file names no subsystems; reactions are grouped by the subsystem or pathway that their identifiers have in BiGG, VMH, KEGG or MetaCyc, so a group may be only a fragment of its pathway.
Gene identifiers with a prefix, such as gva:HMPREF0424_0902, appear to be sequence matches in KEGG and can belong to other species.

1. Transketolase, Putative (rxn31366_c), EC 2.2.1.1
   D-fructose-6-phosphate + Glyceraldehyde3-phosphate <-> D-Erythrose4-phosphate + D-Xylulose5-phosphate  (cytosol)
   Genes: gva:HMPREF0424_0902 or apv:Apar_0129

2. Sedoheptulose 1,7-Bisphosphate D-Glyceraldehyde-3-Phosphate-Lyase (rxn31868_c), EC 4.1.2.-, 4.1.2.13
   Glycerone-phosphate + D-Erythrose4-phosphate <-> Sedoheptulose 1,7-bisphosphate  (cytosol)
   Genes: gvh:HMPREF9231_1338

3. D-fructose-6-phosphate D-erythrose-4-phosphate-lyase (adding phosphate, acetyl-phosphate-forming) (rxn15060_c), EC 4.1.2.22
   6-O-phosphonato-beta-D-fructofuranose + Phosphate -> Acetylphosphate + H2O + D-Erythrose4-phosphate  (cytosol)
   Genes: gvg:HMPREF0421_20576 or gva:HMPREF0424_0625